AGORA2 Bacillus cereus F65185: Pyrimidine catabolism
Organism: Bacillus cereus F65185
21 reactions and 30 genes.

- 2-Deoxy-5-hydroxymethylcytidine-5-diphosphate + ATP <=> 2-Deoxy-5-hydroxymethylcytidine-5-triphosphate + ADP in the cytosol. ATP:2-deoxy-5-hydroxymethylcytidine-5-diphosphate phosphotransferase, encoded by WP_000415883.1.
- cytosine + H2O + H+ => Ammonium + uracil in the cytosol. Cytosine Deaminase (EC 3.5.4.1), encoded by BCERE0025_RS21060. Rhea 20608; KEGG R00974; MetaNetX MNXR96927.
- phosphate + Uridine <=> alpha-D-Ribose 1-phosphate + uracil in the cytosol. Pyrimidine-Nucleoside Phosphorylase (Uracil) (EC 2.4.2.2, 2.4.2.3), encoded by BCERE0025_RS19215 or WP_001983022.1 or WP_001243069.1 or BCERE0025_RS08780. Rhea 24391; KEGG R01876; MetaNetX MNXR103377.
- cytosine + alpha-D-Ribose 1-phosphate <=> Cytidine + phosphate in the cytosol. pyrimidine nucleoside phosphorylase cytosine (EC 2.4.2.2), encoded by BCERE0025_RS08780 or WP_001243069.1 or WP_001983022.1 or BCERE0025_RS19215. MetaNetX MNXR4547.
- Cytidine + H2O + H+ => Ammonium + Uridine in the cytosol. Cytidine Deaminase (EC 3.5.4.5), encoded by (BCERE0025_RS08785 or WP_001086282.1 or BCERE0025_RS19910 or WP_000516778.1) or BCERE0025_RS19730. Rhea 16072; KEGG R01878; MetaNetX MNXR97039.
- dCTP + 2 H2O => dUMP + Ammonium + Diphosphate in the cytosol. dCTP aminohydrolase (dUMP-forming), encoded by WP_000516778.1 or BCERE0025_RS19910 or WP_001086282.1 or BCERE0025_RS08785. MetaNetX MNXR93919.
- dUMP + H2O => Deoxyuridine + phosphate in the cytosol. 5-Nucleotidase (dUMP) (EC 3.1.3.5, 3.1.3.89), encoded by BCERE0025_RS19140 or BCERE0025_RS26215. Rhea 29358; KEGG R02102; MetaNetX MNXR102028.
- (S)-dihydroorotate + NAD+ => H+ + NADH + Orotate in the cytosol. NAD dependent dihydoorotic acid dehydrogenase, encoded by 526989.3.6207_10.peg or 526989.3.6208_11.peg.
- 5,6-dihydrouracil + H2O => N-carbamoyl-beta-alaninate + H+ in the cytosol. Dihydropyrimidinase (5, 6-Dihydrouracil) (EC 3.5.2.2), encoded by BCERE0025_RS14660 or BCERE0025_RS10265 or BCERE0025_RS04840 or BCERE0025_RS16135 or BCERE0025_RS15500. Rhea 16124; KEGG R02269; MetaNetX MNXR97432.
- dUTP + H2O => dUMP + H+ + Diphosphate in the cytosol. DUTP Diphosphatase (EC 3.6.1.-, 3.6.1.23, 3.6.1.9), encoded by BCERE0025_RS01415 or WP_001110118.1 or WP_001279960.1 or BCERE0025_RS03205 or BCERE0025_RS06600 or WP_000796258.1. Rhea 10251; KEGG R02100; MetaNetX MNXR97822.
- 5-Methylcytosine + H2O + H+ => Ammonium + Thymine in the cytosol. 5-Methylcytosine aminohydrolase (EC 3.5.4.1), encoded by BCERE0025_RS21060. MetaNetX MNXR83288.
- H+ + NADH + Thymine => 5,6-dihydrothymine + NAD+ in the cytosol. 5, 6-Dihydrothymine:NAD+ Oxidoreductase (EC 1.3.1.1), encoded by BCERE0025_RS13375 or WP_001228131.1. KEGG R01414; MetaNetX MNXR105323.
- 5,6-dihydrothymine + H2O => 3-Ureidoisobutyrate + H+ in the cytosol. Dihydropyrimidinase (Dihydrothymine) (EC 3.5.2.2), encoded by BCERE0025_RS14660 or BCERE0025_RS15500 or BCERE0025_RS04840 or BCERE0025_RS10265 or BCERE0025_RS16135. MetaNetX MNXR97433.
- H2O + UMP => phosphate + Uridine in the cytosol. 5-Nucleotidase (UMP) (EC 3.1.3.5), encoded by BCERE0025_RS19140 or BCERE0025_RS26215. Rhea 29362; KEGG R00963; MetaNetX MNXR102032.
- CMP + H2O => Cytidine + phosphate in the cytosol. 5-Nucleotidase (CMP) (EC 3.1.3.5, 3.1.3.91), encoded by BCERE0025_RS19140 or BCERE0025_RS26215. Rhea 29370; KEGG R00511; MetaNetX MNXR102034.
- dTMP + H2O => phosphate + Thymidine in the cytosol. 5-Nucleotidase (dTMP) (EC 3.1.3.35, 3.1.3.5, 3.1.3.89), encoded by BCERE0025_RS19140 or BCERE0025_RS26215. Rhea 11083; KEGG R01569; MetaNetX MNXR102035.
- 5,6-dihydrouracil + NAD+ => H+ + NADH + uracil in the cytosol. 5, 6-Dihydrouracil:NAD+ Oxidoreductase (EC 1.3.1.1), encoded by BCERE0025_RS13375 or WP_001228131.1. MetaNetX MNXR5810.
- dCMP + H2O + H+ => dUMP + Ammonium in the cytosol. dCMP deaminase irreversible, encoded by BCERE0025_RS20585.
- Deoxycytidine + H2O + H+ => Deoxyuridine + Ammonium in the cytosol. Deoxycytidine Deaminase (EC 3.5.4.5), encoded by (WP_001086282.1 or BCERE0025_RS08785 or BCERE0025_RS19910 or WP_000516778.1) or BCERE0025_RS19730. Rhea 13436; KEGG R02485; MetaNetX MNXR97207.
- dCMP + H2O => Deoxycytidine + phosphate in the cytosol. 5-Nucleotidase (dCMP) (EC 3.1.3.5, 3.1.3.89), encoded by BCERE0025_RS26215 or BCERE0025_RS19140. Rhea 29366; KEGG R01664; MetaNetX MNXR102033.
- ATP + Deoxycytidine => ADP + dCMP + H+ in the cytosol. ATP:Deoxycitidine 5-Phosphotransferase (EC 2.7.1.74), encoded by WP_001053585.1. MetaNetX MNXR1459.